AGORA2 Salmonella enterica subsp enterica serovar Enteritidis str 53 407: Folate metabolism
Organism: Salmonella enterica subsp enterica serovar Enteritidis str 53 407
28 reactions and 31 genes.

reaction | equation | compartment | EC | gene rule | PMID
ADCS: 4-amino-4-deoxychorismate synthase | chorismate + L-glutamine => 4-amino-4-deoxychorismate + L-glutamate | cytosol | 2.6.1.85 | 1116477.3.2477_22.peg or 1116477.3.89_21.peg | -
ADCL: 4-aminobenzoate synthase | 4-amino-4-deoxychorismate => 4-Aminobenzoate + proton + Pyruvate | cytosol | 4.1.3.38 | 1116477.3.1593.peg | -
DHPS: dihydropteroate synthase | 2-Amino-4-hydroxy-6-hydroxymethyl-7,8-dihydropteridine + 4-Aminobenzoate => Dihydropteroate + Water | cytosol | 2.5.1.15 | (WP_000764713.1 or SEEE3407_RS42265) or WP_000445198.1 | -
DHFS: dihydrofolate synthase | ATP + Dihydropteroate + L-glutamate => ADP + 7,8-Dihydrofolate + proton + hydrogenphosphate | cytosol | 6.3.2.12 | 1116477.3.1999_11_19.peg | -
DHFOR2: dihydrofolate reductase | 7,8-Dihydrofolate + Nicotinamide adenine dinucleotide phosphate <=> Folate + Nicotinamide adenine dinucleotide phosphate - reduced | cytosol | 1.5.1.3 | WP_000624379.1 or SEEE3407_RS25420 | -
DHFR: Dihydrofolate Reductase | 7,8-Dihydrofolate + proton + Nicotinamide adenine dinucleotide phosphate - reduced <=> Nicotinamide adenine dinucleotide phosphate + 5,6,7,8-Tetrahydrofolate | cytosol | 1.5.1.3 | 1116477.3.297_12.peg | -
5MTHFGLUNFT: 5-Formyltetrahydrofolate:L-glutamate N-formiminotransferase | 5-formyltetrahydrofolate(2-) + L-glutamate <=> proton + N-Formyl-L-glutamate + 5,6,7,8-Tetrahydrofolate | cytosol | - | SEEE3407_RS39705 or WP_001285173.1 | -
FPGS_tm: TetrahydrofolateL-glutamate gamma-ligase (ADP-forming) | ATP + L-glutamate + 5,6,7,8-Tetrahydrofolate => ADP + proton + hydrogenphosphate + Tetrahydrofolyl-[Glu](2) | cytosol | 6.3.2.17 | 1116477.3.1999_11_19.peg | -
GLUFORT: Glutamate formiminotransferase (EC 2.1.2.5) @ Glutamate formyltransferase | 5-Formiminotetrahydrofolate + L-glutamate <=> N-Formimidoyl-L-glutamate + proton + 5,6,7,8-Tetrahydrofolate | cytosol | 2.1.2.5 | WP_001285173.1 or SEEE3407_RS39705 | -
GLYCL: Glycine Cleavage System | Glycine + Nicotinamide adenine dinucleotide + 5,6,7,8-Tetrahydrofolate => Carbon dioxide + 5,10-Methylenetetrahydrofolate + Nicotinamide adenine dinucleotide - reduced + Ammonium | cytosol | 2.1.2.10 | WP_001266937.1 or WP_000972965.1 or (WP_001028590.1 or SEEE3407_RS42850) | -
METFR: methylenetetrahydrofolate reductase NADPH2 | 5-Methyltetrahydrofolate + Nicotinamide adenine dinucleotide phosphate <=> 2 proton + 5,10-Methylenetetrahydrofolate + Nicotinamide adenine dinucleotide phosphate - reduced | cytosol | 1.5.1.20 | WP_000007505.1 or SEEE3407_RS26480 | -
MTHFD: Methylenetetrahydrofolate Dehydrogenase (NADP) | 5,10-Methylenetetrahydrofolate + Nicotinamide adenine dinucleotide phosphate <=> 5,10-Methenyltetrahydrofolate + Nicotinamide adenine dinucleotide phosphate - reduced | cytosol | 1.5.1.5 | SEEE3407_RS40655 and SEEE3407_RS40655 | -
FOMETR: aminomethyltransferase | 5-formyltetrahydrofolate(2-) + proton <=> Water + 5,10-Methenyltetrahydrofolate | cytosol | - | WP_001028590.1 or SEEE3407_RS42850 | -
MTHFC: Methenyltetrahydrofolate Cyclohydrolase | Water + 5,10-Methenyltetrahydrofolate <=> 10-Formyltetrahydrofolate + proton | cytosol | 3.5.4.9 | SEEE3407_RS40655 and SEEE3407_RS40655 | -
FPGS7: Folylpolyglutamate Synthetase (10Fthf) | 10-Formyltetrahydrofolate + ATP + 4 L-glutamate => 10-formyltetrahydrofolate-[Glu](5) + ADP + 3 Water + proton + hydrogenphosphate | cytosol | 6.3.2.17 | SEEE3407_RS33320 and SEEE3407_RS33320 | -
FTHFD: formyltetrahydrofolate deformylase | 10-Formyltetrahydrofolate + Water => Formate + proton + 5,6,7,8-Tetrahydrofolate | cytosol | 3.5.1.10 | SEEE3407_RS35245 or WP_001191156.1 | -
THFHL: rxn03005 | N2-Formyl-N1-(5-phospho-D-ribosyl)glycinamide + 2 proton + 5,6,7,8-Tetrahydrofolate <=> N1-(5-Phospho-D-ribosyl)glycinamide + Water + 5,10-Methenyltetrahydrofolate | cytosol | - | WP_001028590.1 or SEEE3407_RS42850 | -
FOLD3: dihydropteroate synthase | 2-Amino-4-hydroxy-6-hydroxymethyl-7,8-dihydropteridine diphosphate + 4-Aminobenzoate => Dihydropteroate + Diphosphate | cytosol | 2.5.1.15 | 1116477.3.3935.peg | -
DAPMDH: Meso-diaminopimelate D-dehydrogenase | meso-2,6-Diaminoheptanedioate + Water + Nicotinamide adenine dinucleotide phosphate <=> proton + L-2-Amino-6-oxopimelate + Nicotinamide adenine dinucleotide phosphate - reduced + Ammonium | cytosol | 1.4.1.16 | 1116477.3.1993.peg or 1116477.3.4430.peg | -
DNTPPA: Dihydroneopterin triphosphate pyrophosphatase | 7,8-dihydroneopterin 3-triphosphate(4-) + Water => Dihydroneopterin monophosphate + proton + Diphosphate | cytosol | 3.6.1.- | - | -
DNMPPA: Dihydroneopterin monophosphate dephosphorylase | Dihydroneopterin monophosphate + Water => Dihydroneopterin + hydrogenphosphate | cytosol | 3.6.1.- | - | -
DHNPA: dihydroneopterin aldolase | Dihydroneopterin => 2-Amino-4-hydroxy-6-hydroxymethyl-7,8-dihydropteridine + glycolaldehyde | cytosol | 4.1.2.25 | 1116477.3.4638_7.peg | -
HPPK: 2-amino-4-hydroxy-6-hydroxymethyldihydropteridine diphosphokinase | 2-Amino-4-hydroxy-6-hydroxymethyl-7,8-dihydropteridine + ATP => 2-Amino-4-hydroxy-6-hydroxymethyl-7,8-dihydropteridine diphosphate + AMP + proton | cytosol | 2.7.6.3 | 1116477.3.404.peg | -
FTHFCL: 5-Formethyltetrahydrofolate Cyclo-Ligase | 5-formyltetrahydrofolate(2-) + ATP => ADP + 5,10-Methenyltetrahydrofolate + hydrogenphosphate | cytosol | 6.3.3.2 | (WP_001574944.1 or SEEE3407_RS44820) or WP_001263753.1 | -
r0120: GTP 7, 8-8, 9-Dihydrolase | GTP + Water => Formamidopyrimidine nucleoside triphosphate | cytosol | 3.5.4.16 | SEEE3407_RS28345 | -
r0775: Formamidopyrimidine Nucleoside Triphosphate 7, 8-8, 9-Dihydrolase | Formamidopyrimidine nucleoside triphosphate + Water => 2,5-Diaminopyrimidine nucleoside triphosphate + Formate + proton | cytosol | 3.5.4.16 | SEEE3407_RS28345 | -
r0777: GTP 7, 8-8, 9-Dihydrolase | 2,5-Diaminopyrimidine nucleoside triphosphate => 2,5-Diamino-6-(5-triphosphoryl-3,4-trihydroxy-2-oxopentyl)- amino-4-oxopyrimidine | cytosol | 3.5.4.16 | SEEE3407_RS28345 | -
r0708: 2-Amino-4-Hydroxy-6- (Erythro-1, 2, 3-Trihydroxypropyl) Dihydropteridine Triphosphate 7, 8-8, 9-Dihydrolase | 7,8-dihydroneopterin 3-triphosphate(4-) + Water => 2,5-Diamino-6-(5-triphosphoryl-3,4-trihydroxy-2-oxopentyl)- amino-4-oxopyrimidine | cytosol | 3.5.4.16 | SEEE3407_RS28345 | -